Fructose and mannose metabolism in Enterococcus faecalis TX0104
Subsystem of AGORA2 Enterococcus faecalis TX0104, a genome-scale metabolic model of Enterococcus faecalis TX0104, version 2.01. It holds 8 reactions and 6 genes.

- D-Fructose 1-phosphate ⇌ Dihydroxyacetone phosphate + D-Glyceraldehyde in the cytosol. D-Fructose 1-Phosphate D-Glyceraldehyde-3-Phosphate-Lyase (EC 4.1.2.13), encoded by 491074.3.peg.545. Rhea 30854; KEGG R02568; MetaNetX MNXR99460.
- ATP + D-Mannose → ADP + H+ + D-Mannose 6-phosphate in the cytosol. Hexokinase (D-Mannose:ATP) (EC 2.7.1.1, 2.7.1.7), no gene assigned. Rhea 11031; KEGG R01326; MetaNetX MNXR95795.
- D-Mannose 6-phosphate ⇌ D-Fructose 6-phosphate in the cytosol. Mannose-6-Phosphate Isomerase (EC 5.3.1.8), encoded by 491074.3.peg.849. KEGG R01819; MetaNetX MNXR101382.
- D-Mannitol 1-phosphate + NAD+ ⇌ D-Fructose 6-phosphate + H+ + NADH in the cytosol. mannitol-1-phosphate 5-dehydrogenase (EC 1.1.1.17), encoded by 491074.3.peg.2437. MetaNetX MNXR83262.
- NAD+ + D-Sorbitol 6-phosphate ⇌ D-Fructose 6-phosphate + H+ + NADH in the cytosol. sorbitol-6-phosphate dehydrogenase (EC 1.1.1.140), encoded by 491074.3.peg.2220. MetaNetX MNXR84172.
- D-Mannose 1-phosphate ⇌ D-Mannose 6-phosphate in the cytosol. Phosphomannomutase (EC 5.4.2.8), encoded by 491074.3.peg.972. Rhea 11143; KEGG R01818; MetaNetX MNXR101729.
- D-glucose ⇌ D-Fructose in the cytosol. xylose isomerase (EC 5.3.1.5), encoded by 491074.3.peg.1387. MetaNetX MNXR93649.
- ATP + D-Fructose → ADP + D-Fructose 6-phosphate + H+ in the cytosol. Hexokinase (D-Fructose:ATP) (EC 2.7.1.1, 2.7.1.4), no gene assigned. KEGG R00867; MetaNetX MNXR100614.

Genes: 491074.3.peg.545, 491074.3.peg.2437, 491074.3.peg.849, 491074.3.peg.972, 491074.3.peg.2220, 491074.3.peg.1387